Inorganic Ion Transport and Metabolism in an organism or community that the file does not name
Subsystem of NT5001 (franciscozorrilla/melanie_screen_GEMs), a genome-scale metabolic model of an organism or community that the file does not name. It holds 30 reactions and 27 genes.
The model file names no subsystems; reactions are grouped by the subsystem or pathway that their identifiers have in BiGG, VMH, KEGG or MetaCyc, so a group may be only a fragment of its pathway.

- Calcium [cytosol] + Sodium [periplasm] <=> Sodium [cytosol] + Calcium [periplasm]. Calcium / sodium antiporter (1:1), encoded by NZ_AP025240_1_1331.
- Cadmium [periplasm] => Cadmium [cytosol]. Cadmium (+2) transport in via permease (no H+), no gene assigned.
- H+ [cytosol] + 2 Chloride [periplasm] => 2 Chloride [cytosol] + H+ [periplasm]. Chloride transport out via proton antiport (2:1) (periplasm), encoded by NZ_AP025240_1_2438 or NZ_AP025240_1_32.
- Ethanesulfonate + Reduced FMN + O2 => Acetaldehyde + FMN + H+ + H2O + Sulfite in the cytosol. FMNH2-dependent monooxygenase (ethanesulfonate), no gene assigned.
- ATP [cytosol] + H2O [cytosol] + Fe2+ [periplasm] => ADP [cytosol] + Fe2+ [cytosol] + H+ [cytosol] + Phosphate [cytosol]. Iron (II) transport via ABC system (periplasm), encoded by NZ_AP025240_1_503.
- Fe2+ [periplasm] + H+ [periplasm] => Fe2+ [cytosol] + H+ [cytosol]. Iron (II) transport in via proton symport (periplasm), encoded by NZ_AP025240_1_101.
- ATP [cytosol] + H2O [cytosol] + Fe3+ [periplasm] => ADP [cytosol] + Fe3+ [cytosol] + H+ [cytosol] + Phosphate [cytosol]. Iron (III) transport via ABC system (periplasm to cytoplasm) (EC 3.6.3.30), encoded by NZ_AP025240_1_3825.
- ATP [cytosol] + H2O [cytosol] + Fe(III)dicitrate [periplasm] => ADP [cytosol] + 2 Citrate [cytosol] + Fe3+ [cytosol] + H+ [cytosol] + Phosphate [cytosol]. Iron transport from ferric-dicitrate via ABC system (periplasm), encoded by NZ_AP025240_1_3209.
- ATP [cytosol] + H2O [cytosol] + Fe-enterobactin [periplasm] => ADP [cytosol] + Fe-enterobactin [cytosol] + H+ [cytosol] + Phosphate [cytosol]. Fe-enterobactin transport via ABC system (periplasm) (EC 3.6.3.34), encoded by NZ_AP025240_1_3209.
- 2 Fe-enterobactin + Reduced FMN => 2 Enterochelin + 2 Fe2+ + FMN + 2 H+ in the cytosol. Fe-enterobactin reduction (Fe(III)-unloading), no gene assigned.
- Enterochelin [periplasm] + H+ [periplasm] => H+ [cytosol] + Enterochelin [extracellular space]. Enterochelin transport (secretion periplasm), encoded by NZ_AP025240_1_2802.
- ATP [cytosol] + H2O [cytosol] + Magnesium [periplasm] => ADP [cytosol] + H+ [cytosol] + Magnesium [cytosol] + Phosphate [cytosol]. Magnesium (Mg+2) ABC transporter (ubtake, periplasm) (EC 3.6.3.2), encoded by NZ_AP025240_1_1911 or NZ_AP025240_1_3324.
- ATP [cytosol] + H2O [cytosol] + Mn2+ [periplasm] => ADP [cytosol] + H+ [cytosol] + Mn2+ [cytosol] + Phosphate [cytosol]. Manganese Mn2 transport via ABC system periplasm (EC 3.6.3.35), encoded by NZ_AP025240_1_2788.
- Sodium [cytosol] + 2 H+ [periplasm] => 2 H+ [cytosol] + Sodium [periplasm]. Sodium proton antiporter (H:NA is 2) (periplasm), encoded by NZ_AP025240_1_3872.
- Sodium [cytosol] + H+ [periplasm] => H+ [cytosol] + Sodium [periplasm]. Sodium transport out via proton antiport (cytoplasm to periplasm), encoded by NZ_AP025240_1_207.
- Ammonium [periplasm] <=> Ammonium [cytosol]. Ammonia reversible transport (periplasm), spontaneous (no gene).
- Nitric oxide [periplasm] <=> Nitric oxide [cytosol]. NO transport (diffusion), spontaneous (no gene).
- O2 [periplasm] <=> O2 [cytosol]. O2 transport via diffusion (periplasm), spontaneous (no gene).
- H+ [periplasm] + Phosphate [periplasm] <=> H+ [cytosol] + Phosphate [cytosol]. Phosphate reversible transport via symport (periplasm), encoded by NZ_AP025240_1_2710.
- ATP [cytosol] + H2O [cytosol] + Phosphate [periplasm] => ADP [cytosol] + H+ [cytosol] + 2 Phosphate [cytosol]. Phosphate transport via ABC system (uptake, periplasm) (EC 3.6.3.27), encoded by NZ_AP025240_1_3909.
- ATP [cytosol] + H2O [cytosol] + Salmochelin-S4-Fe-III [periplasm] => ADP [cytosol] + H+ [cytosol] + Phosphate [cytosol] + Salmochelin-S4-Fe-III [cytosol]. Salmochelin S4 Fe III transport via ABC system periplasm, encoded by NZ_AP025240_1_3209.
- Reduced FMN + 2 Salmochelin-S4-Fe-III => 2 Fe2+ + FMN + 2 H+ + 2 Salmochelin-S4 in the cytosol. Salmochelin S4 Fe III reduction Fe III unloading, no gene assigned.
- H+ [periplasm] + Salmochelin-S4 [periplasm] => H+ [cytosol] + Salmochelin-S4 [extracellular space]. Salmochelin S4 transport secretion periplasm, no gene assigned.
- ATP [cytosol] + H2O [cytosol] + Sulfate [periplasm] => ADP [cytosol] + H+ [cytosol] + Phosphate [cytosol] + Sulfate [cytosol]. Sulfate transport via ABC system (periplasm) (EC 3.6.3.25), encoded by NZ_AP025240_1_2503 or NZ_AP025240_1_2788 or NZ_AP025240_1_2870.
- ATP [cytosol] + H2O [cytosol] + Thiosulfate [periplasm] => ADP [cytosol] + H+ [cytosol] + Phosphate [cytosol] + Thiosulfate [cytosol]. Thiosulfate transport via ABC system (periplasm) (EC 3.6.3.25), encoded by NZ_AP025240_1_2503 or NZ_AP025240_1_2788 or NZ_AP025240_1_2870.
- ATP [cytosol] + H2O [cytosol] + Potassium [periplasm] => ADP [cytosol] + H+ [cytosol] + Potassium [cytosol] + Phosphate [cytosol]. Potassium ABC transporter (periplasm) (EC 3.6.3.12), encoded by NZ_AP025240_1_3343.
- Potassium [cytosol] + H+ [periplasm] => H+ [cytosol] + Potassium [periplasm]. Potassium transport out via proton antiport (periplasm), encoded by NZ_AP025240_1_3785.
- H+ [periplasm] + Potassium [periplasm] => H+ [cytosol] + Potassium [cytosol]. Potassium transport in via proton symport (periplasm), encoded by NZ_AP025240_1_1745 or NZ_AP025240_1_3711 or (NZ_AP025240_1_1745 and NZ_AP025240_1_3711) or (NZ_AP025240_1_2450 and NZ_AP025240_1_3470).
- ATP [cytosol] + H2O [cytosol] + Zinc [cytosol] => ADP [cytosol] + H+ [cytosol] + Phosphate [cytosol] + Zinc [periplasm]. Zinc (Zn+2) ABC transporter, efflux (periplasm) (EC 3.6.3.5), encoded by NZ_AP025240_1_2476.
- ATP [cytosol] + H2O [cytosol] + Zinc [periplasm] => ADP [cytosol] + H+ [cytosol] + Phosphate [cytosol] + Zinc [cytosol]. Zinc (Zn+2) transport via ABC system (periplasm) (EC 3.6.3.5), encoded by NZ_AP025240_1_1204 or NZ_AP025240_1_2016 or NZ_AP025240_1_2788 or NZ_AP025240_1_308.

Genes: NZ_AP025240_1_1331, NZ_AP025240_1_2438, NZ_AP025240_1_32, NZ_AP025240_1_503, NZ_AP025240_1_101, NZ_AP025240_1_3825, NZ_AP025240_1_3209, NZ_AP025240_1_2802, NZ_AP025240_1_3343, NZ_AP025240_1_1745, NZ_AP025240_1_3711, NZ_AP025240_1_2450, NZ_AP025240_1_3470, NZ_AP025240_1_3785, NZ_AP025240_1_1911, NZ_AP025240_1_3324, NZ_AP025240_1_2788, NZ_AP025240_1_3872, NZ_AP025240_1_207, NZ_AP025240_1_2710, NZ_AP025240_1_3909, NZ_AP025240_1_2503, NZ_AP025240_1_2870, NZ_AP025240_1_2476, NZ_AP025240_1_1204, NZ_AP025240_1_2016, NZ_AP025240_1_308